Oxidoreduction of electron transfer metabolites in an organism or community that the file does not name
Subsystem of SRR9220223.asm1 (Gibbons-Lab/2021_microbiome_course_data), a genome-scale metabolic model of an organism or community that the file does not name. It holds 3 reactions and 5 genes.
The model file names no subsystems; reactions are grouped by the subsystem or pathway that their identifiers have in BiGG, VMH, KEGG or MetaCyc, so a group may be only a fragment of its pathway.

1. FORMATE-DEHYDROGENASE-NADP+-RXN
   Formate + NADP+ → CO2 + NADPH  (cytosol)
   Genes: k141_164_3 or k141_166_24

2. NADH dehydrogenase (ubiquinone-8 & 3.5 protons), EC 1.6.5.3
   4.5 H+ [cytosol] + NADH [cytosol] + Ubiquinone-8 [cytosol] → 3.5 H+ [extracellular space] + NAD+ [cytosol] + Ubiquinol-8 [cytosol]
   Genes: k141_134_96

3. Succinyl-coA reductase (NADPH), EC 1.2.1.76
   H+ + NADPH + Succinyl-CoA ⇌ CoA + NADP+ + Succinic semialdehyde  (cytosol)
   Genes: k141_21_47 or k141_66_4

Genes: k141_164_3, k141_166_24, k141_134_96, k141_21_47, k141_66_4